One subsystem of Path2Models BMID000000142559, a genome-scale metabolic model of Clostridium acidurici (strain ATCC 7906 / DSM 604 / KCTC 5404 / 9a): 3 reactions and 3 genes.
The model assigns no subsystems; reactions are grouped by the KEGG pathway of their KEGG reaction, so a group may be only a fragment of its pathway. Arrows are two-way because the pipeline did not curate directions.

1. 5,10-Methylenetetrahydrofolate:glycine hydroxymethyltransferase, EC 2.1.2.1
   (6R)-5,10-methylenetetrahydrofolate + H2O + glycine <=> L-serine + (6S)-5,6,7,8-tetrahydrofolate  (intracellular)
   Genes: Curi_c17240 or Curi_c00740

2. L-aspartate:ammonia ligase (AMP-forming), EC 6.3.1.1, 6.3.5.4
   H(+) + diphosphate(3-) + AMP + L-asparagine zwitterion <=> NH4(+) + ATP + L-aspartate(1-)  (intracellular)
   Genes: Curi_c12490

3. L-Asparagine amidohydrolase, EC 3.5.1.1, 3.5.1.38, 3.5.5.4
   NH4(+) + L-aspartate(1-) <=> L-asparagine zwitterion + H2O  (intracellular)
   Genes: Curi_c12490

Subsystem: Cyanoamino acid metabolism